712888.0 (lanl/friendlyNets): Nicotinate and nicotinamide metabolism
Organism: Actinobaculum sp. oral taxon 183
18 reactions and 12 genes.
The model file names no subsystems; reactions are grouped by the subsystem or pathway that their identifiers have in BiGG, VMH, KEGG or MetaCyc, so a group may be only a fragment of its pathway.

- H2O + NAD => AMP + 2 H+ + Nicotinamide ribonucleotide in the cytosol. NAD+ phosphohydrolase (EC 3.6.1.22, 3.6.1.9), encoded by ERH16700.1.
- Nicotinamide ribonucleotide + H2O => N-Ribosylnicotinamide + Phosphate in the cytosol. Nicotinamide ribonucleotide phosphohydrolase (EC 3.1.3.5), encoded by ERH18958.1.
- Phosphate + N-Ribosylnicotinamide <=> H+ + Nicotinamide + Ribose 1-phosphate in the cytosol. N-Ribosylnicotinamide:orthophosphate ribosyltransferase (EC 2.4.2.1), encoded by ERH19440.1.
- Nicotinamide + H2O => Niacin + NH3 in the cytosol. Nicotinamide amidohydrolase (EC 3.5.1.19, 3.5.1.4), encoded by ERH18995.1.
- H2O + ATP + PRPP + Niacin => ADP + Phosphate + PPi + H+ + Nicotinate ribonucleotide in the cytosol. nicotinic acid mononucleotide pyrophosphorylase (EC 2.4.2.11, 6.3.4.21), encoded by ERH19358.1.
- Nicotinate ribonucleotide + H2O => Nicotinate D-ribonucleoside + Phosphate in the cytosol. Nicotinate D-ribonucleotide phosphohydrolase (EC 3.1.3.5), encoded by ERH18958.1 or ERH19513.1.
- Phosphate + Nicotinate D-ribonucleoside <=> H+ + Niacin + Ribose 1-phosphate in the cytosol. Nicotinate D-ribonucleoside:orthophosphate ribosyltransferase (EC 2.4.2.1), encoded by ERH19440.1.
- PPi + Nicotinate ribonucleotide <=> PRPP + Niacin in the cytosol. Nicotinate D-ribonucleotide:diphosphate phosphoribosyltransferase (EC 2.4.2.11), encoded by ERH19358.1.
- H+ + PRPP + Quinolinate => CO2 + PPi + Nicotinate ribonucleotide in the cytosol. Nicotinate-nucleotide:pyrophosphate phosphoribosyltransferase (carboxylating) (EC 2.4.2.19), no gene assigned.
- H2O + Nicotinamide ribonucleotide <=> NH3 + Nicotinate ribonucleotide in the cytosol. Nicotinamide-D-ribonucleotide amidohydrolase (EC 3.5.1.42), encoded by ERH17081.1.
- ATP + Nicotinate ribonucleotide <=> Deamido-NAD + PPi in the cytosol. ATP:nicotinamide-nucleotide adenylyltransferase (EC 2.7.7.1, 2.7.7.18), encoded by ERH19380.1.
- ATP + NH3 + Deamido-NAD => NAD + PPi + AMP + 2 H+ in the cytosol. deamido-NAD+:ammonia ligase (AMP-forming) (EC 6.3.1.5, 6.3.5.1), encoded by ERH17680.1.
- H2O + Nicotinate D-ribonucleoside => H+ + D-Ribose + Niacin in the cytosol. nicotinate D-ribonucleoside ribohydrolase, no gene assigned.
- ATP + Nicotinamide ribonucleotide => NAD + PPi in the cytosol. ATP:nicotinamide-nucleotide adenylyltransferase (EC 2.7.7.1, 2.7.7.18), encoded by ERH19380.1.
- NAD + NADPH <=> NADH + NADP in the cytosol. NADPH:NAD+ oxidoreductase (B-specific) (EC 1.6.1.1, 1.6.1.2, 1.6.1.3), encoded by ERH14941.1 or ERH14941.1 or ERH14940.1.
- ATP + NAD => NADP + ADP + H+ in the cytosol. ATP:NAD+ 2'-phosphotransferase (EC 2.7.1.23), encoded by ERH14389.1.
- O2 + L-Aspartate => H2O2 + H+ + Iminoaspartate in the cytosol. L-aspartate:oxygen oxidoreductase (EC 1.4.3.16), no gene assigned.
- Iminoaspartate + Glycerone-phosphate => 2 H2O + Phosphate + Quinolinate in the cytosol. glycerone phosphate:iminosuccinate alkyltransferase (cyclizing) (EC 2.5.1.72), no gene assigned.